A KEGG organism pathway
Organism: Agathobacter rectalis DSM 17629 (Prokaryotes > Bacteria > Clostridia > Agathobacter) (part 1 of 2)
Derived from the reference map by orthology, which does not show that the pathway is active here.

Reaction sequence 1
1. Pyruvate <=> (S)-2-Acetolactate. (S)-2-Acetolactate + CO2 <=> 2 Pyruvate (R00226, EC 2.2.1.6). Catalysed by acetolactate synthase I/II/III large subunit: EUR_14720, EUR_22740; acetolactate synthase I/III small subunit: EUR_16590, EUR_22750.
2. (S)-2-Acetolactate <=> 3-Hydroxy-3-methyl-2-oxobutanoic acid (R05071, EC 1.1.1.86). Catalysed by ketol-acid reductoisomerase: EUR_16580.
3. 3-Hydroxy-3-methyl-2-oxobutanoic acid <=> (R)-2,3-Dihydroxy-3-methylbutanoate. (R)-2,3-Dihydroxy-3-methylbutanoate + NADP+ <=> 3-Hydroxy-3-methyl-2-oxobutanoic acid + NADPH + H+ (R04440, EC 1.1.1.86). Catalysed by ketol-acid reductoisomerase: EUR_16580.
  Alternative to steps 2-3: (S)-2-Acetolactate => (R)-2,3-Dihydroxy-3-methylbutanoate. (R)-2,3-Dihydroxy-3-methylbutanoate + NADP+ <=> (S)-2-Acetolactate + NADPH + H+ (R04439, EC 1.1.1.86). Catalysed by ketol-acid reductoisomerase: EUR_16580.
4. (R)-2,3-Dihydroxy-3-methylbutanoate <=> 3-Methyl-2-oxobutanoic acid. (R)-2,3-Dihydroxy-3-methylbutanoate <=> 3-Methyl-2-oxobutanoic acid + H2O (R04441, EC 4.2.1.9). Catalysed by dihydroxy-acid dehydratase: EUR_14730.
5. 3-Methyl-2-oxobutanoic acid <=> L-Valine. L-Valine + 2-Oxoglutarate <=> 3-Methyl-2-oxobutanoic acid + L-Glutamate (R01214, EC 2.6.1.42). Catalysed by branched-chain amino acid aminotransferase: EUR_27500.
6. New starting compound: 2-Oxobutanoate <=> (S)-2-Aceto-2-hydroxybutanoate. Pyruvate + 2-Oxobutanoate <=> (S)-2-Aceto-2-hydroxybutanoate + CO2 (R08648, EC 2.2.1.6). Catalysed by acetolactate synthase I/II/III large subunit: EUR_14720, EUR_22740; acetolactate synthase I/III small subunit: EUR_16590, EUR_22750.
7. (S)-2-Aceto-2-hydroxybutanoate <=> (R)-3-Hydroxy-3-methyl-2-oxopentanoate (R05069, EC 1.1.1.86). Catalysed by ketol-acid reductoisomerase: EUR_16580.
8. (R)-3-Hydroxy-3-methyl-2-oxopentanoate <=> (R)-2,3-Dihydroxy-3-methylpentanoate. (R)-2,3-Dihydroxy-3-methylpentanoate + NADP+ <=> (R)-3-Hydroxy-3-methyl-2-oxopentanoate + NADPH + H+ (R05068, EC 1.1.1.86). Catalysed by ketol-acid reductoisomerase: EUR_16580.
9. (R)-2,3-Dihydroxy-3-methylpentanoate <=> (S)-3-Methyl-2-oxopentanoic acid. (R)-2,3-Dihydroxy-3-methylpentanoate <=> (S)-3-Methyl-2-oxopentanoic acid + H2O (R05070, EC 4.2.1.9). Catalysed by dihydroxy-acid dehydratase: EUR_14730.
10. (S)-3-Methyl-2-oxopentanoic acid <=> L-Isoleucine. L-Isoleucine + 2-Oxoglutarate <=> (S)-3-Methyl-2-oxopentanoic acid + L-Glutamate (R02199, EC 2.6.1.42). Catalysed by branched-chain amino acid aminotransferase: EUR_27500.

Reaction sequence 2
1. L-Aspartate <=> 4-Phospho-L-aspartate. ATP + L-Aspartate <=> ADP + 4-Phospho-L-aspartate (R00480, EC 2.7.2.4). Catalysed by aspartate kinase: EUR_24790.
2. 4-Phospho-L-aspartate <=> L-Aspartate 4-semialdehyde. L-Aspartate 4-semialdehyde + Orthophosphate + NADP+ <=> 4-Phospho-L-aspartate + NADPH + H+ (R02291, EC 1.2.1.11). Catalysed by aspartate-semialdehyde dehydrogenase: EUR_17310.
3. L-Aspartate 4-semialdehyde <=> (2S,4S)-4-Hydroxy-2,3,4,5-tetrahydrodipicolinate. L-Aspartate 4-semialdehyde + Pyruvate <=> (2S,4S)-4-Hydroxy-2,3,4,5-tetrahydrodipicolinate + H2O (R10147, EC 4.3.3.7). Catalysed by 4-hydroxy-tetrahydrodipicolinate synthase: EUR_09820, EUR_26060.
4. (2S,4S)-4-Hydroxy-2,3,4,5-tetrahydrodipicolinate <=> 2,3,4,5-Tetrahydrodipicolinate. 2,3,4,5-Tetrahydrodipicolinate + NAD+ + H2O <=> (2S,4S)-4-Hydroxy-2,3,4,5-tetrahydrodipicolinate + NADH + H+ (R04198, EC 1.17.1.8). Catalysed by 4-hydroxy-tetrahydrodipicolinate reductase: EUR_26070. Alternatively: 2,3,4,5-Tetrahydrodipicolinate + NADP+ + H2O <=> (2S,4S)-4-Hydroxy-2,3,4,5-tetrahydrodipicolinate + NADPH + H+ (R04199, EC 1.17.1.8). Catalysed by 4-hydroxy-tetrahydrodipicolinate reductase: EUR_26070.
5. 2,3,4,5-Tetrahydrodipicolinate <=> LL-2,6-Diaminoheptanedioate. LL-2,6-Diaminoheptanedioate + 2-Oxoglutarate <=> 2,3,4,5-Tetrahydrodipicolinate + L-Glutamate + H2O (R07613, EC 2.6.1.83). Catalysed by LL-diaminopimelate aminotransferase: EUR_26020.
6. LL-2,6-Diaminoheptanedioate <=> meso-2,6-Diaminoheptanedioate (R02735, EC 5.1.1.7). Catalysed by diaminopimelate epimerase: EUR_09840.
7. meso-2,6-Diaminoheptanedioate <=> L-Lysine. meso-2,6-Diaminoheptanedioate <=> L-Lysine + CO2 (R00451, EC 4.1.1.20). Catalysed by diaminopimelate decarboxylase: EUR_10030.

Reaction sequence 3
1. Chorismate <=> Anthranilate. Chorismate + Ammonia <=> Anthranilate + Pyruvate + H2O (R00985, EC 4.1.3.27). Catalysed by anthranilate synthase component I: EUR_08000; anthranilate synthase component II: EUR_08010. Alternatively: Chorismate + L-Glutamine <=> Anthranilate + Pyruvate + L-Glutamate (R00986, EC 4.1.3.27). Catalysed by anthranilate synthase component I: EUR_08000; anthranilate synthase component II: EUR_08010.
2. Anthranilate <=> N-(5-Phospho-D-ribosyl)anthranilate. N-(5-Phospho-D-ribosyl)anthranilate + Diphosphate <=> Anthranilate + 5-Phospho-alpha-D-ribose 1-diphosphate (R01073, EC 2.4.2.18). Catalysed by anthranilate phosphoribosyltransferase: EUR_08020.
3. N-(5-Phospho-D-ribosyl)anthranilate <=> 1-(2-Carboxyphenylamino)-1-deoxy-D-ribulose 5-phosphate (R03509, EC 5.3.1.24). Catalysed by phosphoribosylanthranilate isomerase: EUR_31660.
4. 1-(2-Carboxyphenylamino)-1-deoxy-D-ribulose 5-phosphate <=> Indoleglycerol phosphate. 1-(2-Carboxyphenylamino)-1-deoxy-D-ribulose 5-phosphate <=> Indoleglycerol phosphate + CO2 + H2O (R03508, EC 4.1.1.48). Catalysed by indole-3-glycerol phosphate synthase: EUR_08030.
5. Indoleglycerol phosphate <=> L-Tryptophan. L-Serine + Indoleglycerol phosphate <=> L-Tryptophan + D-Glyceraldehyde 3-phosphate + H2O (R02722, EC 4.2.1.20). Catalysed by tryptophan synthase alpha chain: EUR_08050; tryptophan synthase beta chain: EUR_08040.

Reaction sequence 4
1. L-Aspartate <=> 4-Phospho-L-aspartate. Reaction R00480 (EUR_24790), as in step 1 of reaction sequence 2.
2. 4-Phospho-L-aspartate <=> L-Aspartate 4-semialdehyde. Reaction R02291 (EUR_17310), as in step 2 of reaction sequence 2.
3. L-Aspartate 4-semialdehyde <=> L-Homoserine. L-Homoserine + NAD+ <=> L-Aspartate 4-semialdehyde + NADH + H+ (R01773, EC 1.1.1.3). Catalysed by homoserine dehydrogenase: EUR_03420. Alternatively: L-Homoserine + NADP+ <=> L-Aspartate 4-semialdehyde + NADPH + H+ (R01775, EC 1.1.1.3). Catalysed by homoserine dehydrogenase: EUR_03420.
4. L-Homoserine <=> O-Phospho-L-homoserine. ATP + L-Homoserine <=> ADP + O-Phospho-L-homoserine (R01771, EC 2.7.1.39). Catalysed by phosphoserine / homoserine phosphotransferase: EUR_08070.
5. O-Phospho-L-homoserine <=> L-Threonine. O-Phospho-L-homoserine + H2O <=> L-Threonine + Orthophosphate (R01466, EC 4.2.3.1). Catalysed by threonine synthase: EUR_16510.

Reaction sequence 5
1. 3-Methyl-2-oxobutanoic acid + Acetyl-CoA <=> alpha-Isopropylmalate. alpha-Isopropylmalate + CoA <=> Acetyl-CoA + 3-Methyl-2-oxobutanoic acid + H2O (R01213, EC 2.3.3.13). Catalysed by 2-isopropylmalate synthase: EUR_27920.
2. alpha-Isopropylmalate <=> (2R,3S)-3-Isopropylmalate. alpha-Isopropylmalate <=> 2-Isopropylmaleate + H2O (R03968, EC 4.2.1.33). Catalysed by 3-isopropylmalate/(R)-2-methylmalate dehydratase large subunit: EUR_16540; 3-isopropylmalate/(R)-2-methylmalate dehydratase small subunit: EUR_16530. Then: (2R,3S)-3-Isopropylmalate <=> 2-Isopropylmaleate + H2O (R04001, EC 4.2.1.33). Catalysed by 3-isopropylmalate/(R)-2-methylmalate dehydratase large subunit: EUR_16540; 3-isopropylmalate/(R)-2-methylmalate dehydratase small subunit: EUR_16530.
3. (2R,3S)-3-Isopropylmalate => 4-Methyl-2-oxopentanoate. (2R,3S)-3-Isopropylmalate + NAD+ <=> (2S)-2-Isopropyl-3-oxosuccinate + NADH + H+ (R04426, EC 1.1.1.85). Catalysed by 3-isopropylmalate dehydrogenase: EUR_14740. Then: 4-Methyl-2-oxopentanoate + CO2 <=> (2S)-2-Isopropyl-3-oxosuccinate (R01652). Non-enzymatic.

Reaction sequence 6
1. D-Glucose 1-phosphate <=> dTDP-glucose. dTTP + D-Glucose 1-phosphate <=> Diphosphate + dTDP-glucose (R02328, EC 2.7.7.24). Catalysed by glucose-1-phosphate thymidylyltransferase: EUR_25120.
2. dTDP-glucose <=> dTDP-4-oxo-6-deoxy-D-glucose. dTDP-glucose <=> dTDP-4-oxo-6-deoxy-D-glucose + H2O (R06513, EC 4.2.1.46). Catalysed by dTDP-glucose 4,6-dehydratase: EUR_25130.
3. dTDP-4-oxo-6-deoxy-D-glucose <=> dTDP-4-dehydro-beta-L-rhamnose (R06514, EC 5.1.3.13). Catalysed by dTDP-4-dehydrorhamnose 3,5-epimerase: EUR_25150.
4. dTDP-4-dehydro-beta-L-rhamnose <=> dTDP-L-rhamnose. dTDP-L-rhamnose + NADP+ <=> dTDP-4-dehydro-beta-L-rhamnose + NADPH + H+ (R02777, EC 1.1.1.133). Catalysed by dTDP-4-dehydrorhamnose reductase: EUR_25140.

Reaction sequence 7
1. L-Serine <=> O-Acetyl-L-serine. L-Serine + Acetyl-CoA <=> O-Acetyl-L-serine + CoA (R00586, EC 2.3.1.30). Catalysed by serine O-acetyltransferase: EUR_18680, EUR_18800, EUR_19020.
2. O-Acetyl-L-serine + Hydrogen sulfide <=> L-Cysteine. O-Acetyl-L-serine + Hydrogen sulfide <=> L-Cysteine + Acetate (R00897, EC 2.5.1.47). Catalysed by cysteine synthase: EUR_26550, EUR_32080.

Reaction sequence 8 (genes listed for only part of it)
1. GTP <=> 2,5-Diamino-6-(5-phospho-D-ribosylamino)pyrimidin-4(3H)-one. GTP + 4 H2O <=> Formate + 2,5-Diamino-6-(5-phospho-D-ribosylamino)pyrimidin-4(3H)-one + 2 Orthophosphate (R00425, EC 3.5.4.25). Catalysed by 3,4-dihydroxy 2-butanone 4-phosphate synthase / GTP cyclohydrolase II: EUR_06270.
2. 2,5-Diamino-6-(5-phospho-D-ribosylamino)pyrimidin-4(3H)-one <=> 5-Amino-6-(5'-phosphoribosylamino)uracil. 2,5-Diamino-6-(5-phospho-D-ribosylamino)pyrimidin-4(3H)-one + H2O <=> 5-Amino-6-(5'-phosphoribosylamino)uracil + Ammonia (R03459, EC 3.5.4.26). Catalysed by diaminohydroxyphosphoribosylaminopyrimidine deaminase / 5-amino-6-(5-phosphoribosylamino)uracil reductase: EUR_06250.
3. 5-Amino-6-(5'-phosphoribosylamino)uracil <=> 5-Amino-6-(5'-phospho-D-ribitylamino)uracil. 5-Amino-6-(5'-phospho-D-ribitylamino)uracil + NADP+ <=> 5-Amino-6-(5'-phosphoribosylamino)uracil + NADPH + H+ (R03458, EC 1.1.1.193). Catalysed by diaminohydroxyphosphoribosylaminopyrimidine deaminase / 5-amino-6-(5-phosphoribosylamino)uracil reductase: EUR_06250.
4. 5-Amino-6-(5'-phospho-D-ribitylamino)uracil <=> 5-Amino-6-(1-D-ribitylamino)uracil. Reaction R07280. No gene is listed for this step.
5. New starting compound: D-Ribulose 5-phosphate <=> L-3,4-Dihydroxybutan-2-one 4-phosphate. D-Ribulose 5-phosphate <=> L-3,4-Dihydroxybutan-2-one 4-phosphate + Formate (R07281, EC 4.1.99.12). Catalysed by 3,4-dihydroxy 2-butanone 4-phosphate synthase / GTP cyclohydrolase II: EUR_06270.
6. 5-Amino-6-(1-D-ribitylamino)uracil + L-3,4-Dihydroxybutan-2-one 4-phosphate <=> 6,7-Dimethyl-8-(D-ribityl)lumazine. 5-Amino-6-(1-D-ribitylamino)uracil + L-3,4-Dihydroxybutan-2-one 4-phosphate <=> 6,7-Dimethyl-8-(D-ribityl)lumazine + 2 H2O + Orthophosphate (R04457, EC 2.5.1.78). Catalysed by 6,7-dimethyl-8-ribityllumazine synthase: EUR_06280.
7. 6,7-Dimethyl-8-(D-ribityl)lumazine <=> Riboflavin. 2 6,7-Dimethyl-8-(D-ribityl)lumazine <=> Riboflavin + 5-Amino-6-(1-D-ribitylamino)uracil (R00066, EC 2.5.1.9). Catalysed by riboflavin synthase: EUR_06260.
8. Riboflavin <=> FMN. ATP + Riboflavin <=> ADP + FMN (R00549, EC 2.7.1.26). Catalysed by riboflavin kinase / FMN adenylyltransferase: EUR_15830.
9. FMN <=> FAD. ATP + FMN <=> Diphosphate + FAD (R00161, EC 2.7.7.2). Catalysed by riboflavin kinase / FMN adenylyltransferase: EUR_15830.

Reaction sequence 9 (genes listed for only part of it)
1. 5-Phospho-alpha-D-ribose 1-diphosphate <=> 1-(5-Phospho-D-ribosyl)-ATP. 1-(5-Phospho-D-ribosyl)-ATP + Diphosphate <=> ATP + 5-Phospho-alpha-D-ribose 1-diphosphate (R01071, EC 2.4.2.17). Catalysed by ATP phosphoribosyltransferase: EUR_12610; ATP phosphoribosyltransferase regulatory subunit: EUR_12600.
2. 1-(5-Phospho-D-ribosyl)-ATP <=> Phosphoribosyl-AMP. Reaction R04035. No gene is listed for this step.
3. Phosphoribosyl-AMP <=> 5-(5-Phospho-D-ribosylaminoformimino)-1-(5-phosphoribosyl)-imidazole-4-carboxamide. Reaction R04037. No gene is listed for this step.
4. 5-(5-Phospho-D-ribosylaminoformimino)-1-(5-phosphoribosyl)-imidazole-4-carboxamide <=> N-(5'-Phospho-D-1'-ribulosylformimino)-5-amino-1-(5''-phospho-D-ribosyl)-4-imidazolecarboxamide (R04640, EC 5.3.1.16). Catalysed by phosphoribosylformimino-5-aminoimidazole carboxamide ribotide isomerase: EUR_25990.
5. N-(5'-Phospho-D-1'-ribulosylformimino)-5-amino-1-(5''-phospho-D-ribosyl)-4-imidazolecarboxamide <=> D-erythro-1-(Imidazol-4-yl)glycerol 3-phosphate. N-(5'-Phospho-D-1'-ribulosylformimino)-5-amino-1-(5''-phospho-D-ribosyl)-4-imidazolecarboxamide + L-Glutamine <=> D-erythro-1-(Imidazol-4-yl)glycerol 3-phosphate + 1-(5'-Phosphoribosyl)-5-amino-4-imidazolecarboxamide + L-Glutamate (R04558, EC 4.3.2.10). Catalysed by imidazole glycerol-phosphate synthase subunit HisF: EUR_09920; imidazole glycerol-phosphate synthase subunit HisH: EUR_09930.
6. D-erythro-1-(Imidazol-4-yl)glycerol 3-phosphate <=> 3-(Imidazol-4-yl)-2-oxopropyl phosphate. D-erythro-1-(Imidazol-4-yl)glycerol 3-phosphate <=> 3-(Imidazol-4-yl)-2-oxopropyl phosphate + H2O (R03457, EC 4.2.1.19). Catalysed by imidazoleglycerol-phosphate dehydratase: EUR_12630.
7. 3-(Imidazol-4-yl)-2-oxopropyl phosphate <=> L-Histidinol phosphate. L-Histidinol phosphate + 2-Oxoglutarate <=> 3-(Imidazol-4-yl)-2-oxopropyl phosphate + L-Glutamate (R03243, EC 2.6.1.9). Catalysed by histidinol-phosphate aminotransferase: EUR_23380.
8. L-Histidinol phosphate <=> L-Histidinol. L-Histidinol phosphate + H2O <=> L-Histidinol + Orthophosphate (R03013, EC 3.1.3.15). Catalysed by histidinol-phosphatase (PHP family): EUR_09410, EUR_24750.
9. L-Histidinol <=> L-Histidinal. L-Histidinol + NAD+ <=> L-Histidinal + NADH + H+ (R03012, EC 1.1.1.23). Catalysed by histidinol dehydrogenase: EUR_12620.
10. L-Histidinal <=> L-Histidine. L-Histidinal + H2O + NAD+ <=> L-Histidine + NADH + H+ (R01163, EC 1.1.1.23). Catalysed by histidinol dehydrogenase: EUR_12620.

Reaction sequence 10 (genes listed for only part of it)
1. D-Glyceraldehyde 3-phosphate + Pyruvate <=> 1-Deoxy-D-xylulose 5-phosphate. Pyruvate + D-Glyceraldehyde 3-phosphate <=> 1-Deoxy-D-xylulose 5-phosphate + CO2 (R05636, EC 2.2.1.7). Catalysed by 1-deoxy-D-xylulose-5-phosphate synthase: EUR_13030, EUR_17800.
2. 1-Deoxy-D-xylulose 5-phosphate <=> 2-C-Methyl-D-erythritol 4-phosphate. 2-C-Methyl-D-erythritol 4-phosphate + NADP+ <=> 1-Deoxy-D-xylulose 5-phosphate + NADPH + H+ (R05688, EC 1.1.1.267). Catalysed by 1-deoxy-D-xylulose-5-phosphate reductoisomerase: EUR_13510.
3. 2-C-Methyl-D-erythritol 4-phosphate <=> 4-(Cytidine 5'-diphospho)-2-C-methyl-D-erythritol. 2-C-Methyl-D-erythritol 4-phosphate + CTP <=> 4-(Cytidine 5'-diphospho)-2-C-methyl-D-erythritol + Diphosphate (R05633, EC 2.7.7.60). Catalysed by 2-C-methyl-D-erythritol 4-phosphate cytidylyltransferase: EUR_03730.
4. 4-(Cytidine 5'-diphospho)-2-C-methyl-D-erythritol <=> 2-Phospho-4-(cytidine 5'-diphospho)-2-C-methyl-D-erythritol. 4-(Cytidine 5'-diphospho)-2-C-methyl-D-erythritol + ATP <=> 2-Phospho-4-(cytidine 5'-diphospho)-2-C-methyl-D-erythritol + ADP (R05634, EC 2.7.1.148). Catalysed by 4-diphosphocytidyl-2-C-methyl-D-erythritol kinase: EUR_20280.
5. 2-Phospho-4-(cytidine 5'-diphospho)-2-C-methyl-D-erythritol <=> 2-C-Methyl-D-erythritol 2,4-cyclodiphosphate. 2-Phospho-4-(cytidine 5'-diphospho)-2-C-methyl-D-erythritol <=> 2-C-Methyl-D-erythritol 2,4-cyclodiphosphate + CMP (R05637, EC 4.6.1.12). Catalysed by 2-C-methyl-D-erythritol 2,4-cyclodiphosphate synthase: EUR_10140.
6. 2-C-Methyl-D-erythritol 2,4-cyclodiphosphate <=> 1-Hydroxy-2-methyl-2-butenyl 4-diphosphate. 2-C-Methyl-D-erythritol 2,4-cyclodiphosphate + 2 Reduced ferredoxin <=> 1-Hydroxy-2-methyl-2-butenyl 4-diphosphate + H2O + 2 Oxidized ferredoxin (R08689, EC 1.17.7.1). Catalysed by (E)-4-hydroxy-3-methylbut-2-enyl-diphosphate synthase: EUR_13490. Alternatively: 1-Hydroxy-2-methyl-2-butenyl 4-diphosphate + H2O + Oxidized flavodoxin <=> 2-C-Methyl-D-erythritol 2,4-cyclodiphosphate + Reduced flavodoxin (R10859, EC 1.17.7.3). Catalysed by (E)-4-hydroxy-3-methylbut-2-enyl-diphosphate synthase: EUR_13490.
7. 1-Hydroxy-2-methyl-2-butenyl 4-diphosphate <=> Isopentenyl diphosphate. 1-Hydroxy-2-methyl-2-butenyl 4-diphosphate + 2 Reduced ferredoxin + 2 H+ <=> Isopentenyl diphosphate + 2 Oxidized ferredoxin + H2O (R05884, EC 1.17.7.4). Catalysed by 4-hydroxy-3-methylbut-2-en-1-yl diphosphate reductase: EUR_12130.
8. Isopentenyl diphosphate <=> Dimethylallyl diphosphate. Reaction R01123. No gene is listed for this step.

Reaction sequence 11 (genes listed for only part of it)
1. Phosphoenolpyruvate + D-Erythrose 4-phosphate <=> 2-Dehydro-3-deoxy-D-arabino-heptonate 7-phosphate. Phosphoenolpyruvate + D-Erythrose 4-phosphate + H2O <=> 2-Dehydro-3-deoxy-D-arabino-heptonate 7-phosphate + Orthophosphate (R01826, EC 2.5.1.54). Catalysed by 3-deoxy-7-phosphoheptulonate synthase: EUR_17920.
2. 2-Dehydro-3-deoxy-D-arabino-heptonate 7-phosphate <=> 3-Dehydroquinate. 2-Dehydro-3-deoxy-D-arabino-heptonate 7-phosphate <=> 3-Dehydroquinate + Orthophosphate (R03083, EC 4.2.3.4). Catalysed by 3-dehydroquinate synthase: EUR_09690.
3. 3-Dehydroquinate <=> 3-Dehydroshikimate. 3-Dehydroquinate <=> 3-Dehydroshikimate + H2O (R03084, EC 4.2.1.10). Catalysed by 3-dehydroquinate dehydratase I: EUR_24330.
4. 3-Dehydroshikimate <=> Shikimate. Reaction R02413. No gene is listed for this step.
5. Shikimate <=> Shikimate 3-phosphate. ATP + Shikimate <=> ADP + Shikimate 3-phosphate (R02412, EC 2.7.1.71). Catalysed by shikimate kinase: EUR_01110, EUR_24380.
6. Shikimate 3-phosphate <=> 5-O-(1-Carboxyvinyl)-3-phosphoshikimate. Phosphoenolpyruvate + Shikimate 3-phosphate <=> Orthophosphate + 5-O-(1-Carboxyvinyl)-3-phosphoshikimate (R03460, EC 2.5.1.19). Catalysed by 3-phosphoshikimate 1-carboxyvinyltransferase: EUR_16410.
7. 5-O-(1-Carboxyvinyl)-3-phosphoshikimate <=> Chorismate. 5-O-(1-Carboxyvinyl)-3-phosphoshikimate <=> Chorismate + Orthophosphate (R01714, EC 4.2.3.5). Catalysed by chorismate synthase: EUR_14780.

Reaction sequence 12 (genes listed for only part of it)
1. Ammonia <=> L-Glutamine. ATP + L-Glutamate + Ammonia <=> ADP + Orthophosphate + L-Glutamine (R00253, EC 6.3.1.2). Catalysed by glutamine synthetase: EUR_03220, EUR_26000.
2. L-Glutamine <=> Carbamoyl phosphate. 2 ATP + L-Glutamine + HCO3- + H2O <=> 2 ADP + Orthophosphate + L-Glutamate + Carbamoyl phosphate (R00575, EC 6.3.5.5). Catalysed by carbamoyl-phosphate synthase large subunit: EUR_03500; carbamoyl-phosphate synthase small subunit: EUR_03490.
3. Carbamoyl phosphate <=> L-Citrulline. Carbamoyl phosphate + L-Ornithine <=> Orthophosphate + L-Citrulline (R01398, EC 2.1.3.3). Catalysed by ornithine carbamoyltransferase: EUR_28930.
4. L-Citrulline <=> N-(L-Arginino)succinate. ATP + L-Citrulline + L-Aspartate <=> AMP + Diphosphate + N-(L-Arginino)succinate (R01954, EC 6.3.4.5). Catalysed by argininosuccinate synthase: EUR_11830.
5. N-(L-Arginino)succinate <=> L-Arginine. N-(L-Arginino)succinate <=> Fumarate + L-Arginine (R01086, EC 4.3.2.1). Catalysed by argininosuccinate lyase: EUR_17320.
6. L-Arginine <=> CO2 + Ammonia. Reaction R13308. No gene is listed for this step.

Reaction sequence 13 (genes listed for only part of it)
1. L-Valine <=> 3-Methyl-2-oxobutanoic acid. Reaction R01214 (EUR_27500), as in step 5 of reaction sequence 1.
2. 3-Methyl-2-oxobutanoic acid <=> 2-Dehydropantoate. 5,10-Methylenetetrahydrofolate + 3-Methyl-2-oxobutanoic acid + H2O <=> Tetrahydrofolate + 2-Dehydropantoate (R01226, EC 2.1.2.11). Catalysed by 3-methyl-2-oxobutanoate hydroxymethyltransferase: EUR_26370.
3. 2-Dehydropantoate <=> (R)-Pantoate. Reaction R02472. No gene is listed for this step.
4. New starting compound: L-Aspartate <=> beta-Alanine. L-Aspartate <=> beta-Alanine + CO2 (R00489, EC 4.1.1.11). Catalysed by aspartate 1-decarboxylase: EUR_26390.
5. (R)-Pantoate + beta-Alanine <=> Pantothenate. ATP + (R)-Pantoate + beta-Alanine <=> AMP + Diphosphate + Pantothenate (R02473, EC 6.3.2.1). Catalysed by pantoate--beta-alanine ligase: EUR_26380.

Reaction sequence 14 (genes listed for only part of it)
1. D-Glucose 1-phosphate <=> ADP-glucose. ATP + D-Glucose 1-phosphate <=> Diphosphate + ADP-glucose (R00948, EC 2.7.7.27). Catalysed by glucose-1-phosphate adenylyltransferase: EUR_01030, EUR_01040, EUR_17860, EUR_17870.
2. ADP-glucose <=> Amylose. ADP-glucose + Amylose <=> ADP + Amylose (R02421, EC 2.4.1.21). Catalysed by starch synthase: EUR_16230, EUR_17450.
3. Amylose <=> Starch (R02110, EC 2.4.1.18). Catalysed by 1,4-alpha-glucan branching enzyme: EUR_28650.
4. Starch <=> Maltodextrin. Starch + n H2O <=> (n+1) Maltodextrin (R11261, EC 3.2.1.68). Catalysed by isoamylase: EUR_08140, EUR_14030.
5. Maltodextrin <=> 1-alpha-D-[(1->4)-alpha-D-Glucosyl](n-1)-alpha-D-glucopyranoside. Reaction R01824. No gene is listed for this step.
6. 1-alpha-D-[(1->4)-alpha-D-Glucosyl](n-1)-alpha-D-glucopyranoside <=> alpha,alpha-Trehalose. Reaction R11256. No gene is listed for this step.

Reaction sequence 15
1. Chorismate <=> Prephenate (R01715, EC 5.4.99.5). Catalysed by chorismate mutase: EUR_03410; chorismate mutase / prephenate dehydratase: EUR_16170.
2. Prephenate <=> Phenylpyruvate. Prephenate <=> Phenylpyruvate + H2O + CO2 (R01373, EC 4.2.1.51). Catalysed by chorismate mutase / prephenate dehydratase: EUR_16170.
3. Phenylpyruvate <=> L-Phenylalanine. L-Phenylalanine + 2-Oxoglutarate <=> Phenylpyruvate + L-Glutamate (R00694, EC 2.6.1.1, 2.6.1.9). Catalysed by histidinol-phosphate aminotransferase: EUR_23380; aspartate aminotransferase: EUR_01980.

Reaction sequence 16
1. Dimethylallyl diphosphate + Isopentenyl diphosphate <=> Geranyl diphosphate. Dimethylallyl diphosphate + Isopentenyl diphosphate <=> Diphosphate + Geranyl diphosphate (R01658, EC 2.5.1.1). Catalysed by geranylgeranyl diphosphate synthase, type II: EUR_17810.
2. Geranyl diphosphate + Isopentenyl diphosphate <=> trans,trans-Farnesyl diphosphate. Geranyl diphosphate + Isopentenyl diphosphate <=> Diphosphate + trans,trans-Farnesyl diphosphate (R02003, EC 2.5.1.10). Catalysed by geranylgeranyl diphosphate synthase, type II: EUR_17810.
3. trans,trans-Farnesyl diphosphate + Isopentenyl diphosphate <=> Geranylgeranyl diphosphate. trans,trans-Farnesyl diphosphate + Isopentenyl diphosphate <=> Diphosphate + Geranylgeranyl diphosphate (R02061, EC 2.5.1.29). Catalysed by geranylgeranyl diphosphate synthase, type II: EUR_17810.

Further reactions
  Acetyl-CoA <=> Acetoacetyl-CoA. 2 Acetyl-CoA <=> CoA + Acetoacetyl-CoA (R00238, EC 2.3.1.9). Catalysed by acetyl-CoA C-acetyltransferase: EUR_03510.
  L-Glutamate <=> L-Glutamyl-tRNA(Glu). tRNA(Glu) + L-Glutamate + ATP <=> L-Glutamyl-tRNA(Glu) + Diphosphate + AMP (R05578, EC 6.1.1.17). Catalysed by glutamyl-tRNA synthetase: EUR_14060.
  Porphobilinogen <=> Hydroxymethylbilane. 4 Porphobilinogen + H2O <=> Hydroxymethylbilane + 4 Ammonia (R00084, EC 2.5.1.61). Catalysed by hydroxymethylbilane synthase: EUR_19600.
  Hydroxymethylbilane <=> Uroporphyrinogen III. Hydroxymethylbilane <=> Uroporphyrinogen III + H2O (R03165, EC 4.2.1.75). Catalysed by uroporphyrinogen III methyltransferase / synthase: EUR_19610.
  2-Phosphoglycolate <=> Glycolate. 2-Phosphoglycolate + H2O <=> Glycolate + Orthophosphate (R01334, EC 3.1.3.18). Catalysed by phosphoglycolate phosphatase: EUR_00150, EUR_18450, EUR_21350.
  Glyoxylate + L-Glutamate <=> 2-Oxoglutarate + Glycine. Glycine + 2-Oxoglutarate <=> Glyoxylate + L-Glutamate (R00372, EC 2.6.1.-). Catalysed by 2-aminoadipate transaminase: EUR_17010.
  Glycine <=> L-Serine. 5,10-Methylenetetrahydrofolate + Glycine + H2O <=> Tetrahydrofolate + L-Serine (R00945, EC 2.1.2.1). Catalysed by glycine hydroxymethyltransferase: EUR_09170, EUR_21270.
  Uroporphyrinogen III <=> Precorrin 2. 2 S-Adenosyl-L-methionine + Uroporphyrinogen III <=> 2 S-Adenosyl-L-homocysteine + Precorrin 2 (R03194, EC 2.1.1.107). Catalysed by uroporphyrinogen III methyltransferase / synthase: EUR_19610.
  Precorrin 2 <=> Sirohydrochlorin. Precorrin 2 + NAD+ <=> Sirohydrochlorin + NADH + H+ (R03947, EC 1.3.1.76). Catalysed by precorrin-2 dehydrogenase: EUR_19590.
  Anthraniloyl-CoA <=> 2-Methylquinolin-4-ol. Anthraniloyl-CoA + 2 Malonyl-CoA <=> 2-Methylquinolin-4-ol + 3 CO2 + 3 CoA (R12049, EC 2.3.1.-). Catalysed by acyl carrier protein: EUR_06120, EUR_09620, EUR_20590.
  Indoleglycerol phosphate <=> Indole. Indoleglycerol phosphate <=> Indole + D-Glyceraldehyde 3-phosphate (R02340, EC 4.2.1.20). Catalysed by tryptophan synthase alpha chain: EUR_08050; tryptophan synthase beta chain: EUR_08040.
  L-Methionine <=> S-Adenosyl-L-methionine. Orthophosphate + Diphosphate + S-Adenosyl-L-methionine <=> ATP + L-Methionine + H2O (R00177, EC 2.5.1.6). Catalysed by S-adenosylmethionine synthetase: EUR_01140.
  Acetyl-CoA + Oxaloacetate <=> Citrate. Citrate + CoA <=> Acetyl-CoA + H2O + Oxaloacetate (R00351, EC 2.3.3.1, 2.3.3.3, 2.3.3.5). Catalysed by citrate synthase: EUR_22510; citrate (Re)-synthase: EUR_16330.

Name of this pathway: Biosynthesis of secondary metabolites - Agathobacter rectalis DSM 17629
KEGG pathway ert01110
Class: Pathway map
